Path2Models BMID000000141891: Benzoate degradation
Organism: Rhizobium leguminosarum bv. trifolii (strain WSM1325)
18 reactions and 53 genes.
The model assigns no subsystems; reactions are grouped by the KEGG pathway of their KEGG reaction, so a group may be only a fragment of its pathway. Arrows are two-way because the pipeline did not curate directions.

1. (S)-3-Hydroxybutanoyl-CoA hydro-lyase (MNXR1863_i), EC 4.2.1.-, 4.2.1.116, 4.2.1.17, 4.2.1.55
   H2O + crotonoyl-CoA(4-) ⇌ (S)-3-hydroxybutanoyl-CoA(4-)  (intracellular)
   Genes: Rleg_0244 or Rleg_0257 or Rleg_4640 or MetaCyc_GHX2_5742_MONOMER or MetaCyc_GHX2_5317_MONOMER or MetaCyc_GHX2_608_MONOMER or MetaCyc_GHX2_1335_MONOMER or MetaCyc_GHX2_1497_MONOMER or MetaCyc_GHX2_4703_MONOMER
   KEGG R03026

2. (S)-3-Hydroxybutanoyl-CoA:NADP+ oxidoreductase (MNXR5688_i), EC 1.1.1.157, 1.1.1.35
   H(+) + acetoacetyl-CoA(4-) + NADPH ⇌ (S)-3-hydroxybutanoyl-CoA(4-) + NADP(+)  (intracellular)
   Genes: Rleg_3856 or Rleg_0244
   KEGG R01976

3. 4-hydroxybenzoate,NADPH:oxygen oxidoreductase (3-hydroxylating) (MNXR230_i), EC 1.14.13.2, 1.14.13.33
   H2O + 3,4-dihydroxybenzoate + NADP(+) ⇌ H(+) + 4-hydroxybenzoate + dioxygen + NADPH  (intracellular)
   Genes: Rleg_3474 or MetaCyc_GHX2_3513_MONOMER
   KEGG R01298

4. 4-hydroxybenzoate,NADH:oxygen oxidoreductase (3-hydroxylating) (MNXR14769_i), EC 1.14.13.33
   H2O + 3,4-dihydroxybenzoate + NAD(+) ⇌ H(+) + NADH(2-) + 4-hydroxybenzoate + dioxygen  (intracellular)
   Genes: Rleg_3474
   KEGG R01296

5. benzene,NADH:oxygene 1,2-oxidoreductase (MNXR7517_i), EC 1.14.12.3
   H(+) + NADH(2-) + benzene + dioxygen ⇌ cis-1,2-dihydrobenzene-1,2-diol + NAD(+)  (intracellular)
   Genes: Rleg_1138 or Rleg_7184 or Rleg_7185
   KEGG R03543

6. acetaldehyde:NAD+ oxidoreductase (CoA-acetylating) (MNXR353_i), EC 1.2.1.10
   H(+) + NADH(2-) + acetyl-CoA(4-) ⇌ CoA + acetaldehyde + NAD(+)  (intracellular)
   Genes: MetaCyc_GHX2_5745_MONOMER or MetaCyc_GHX2_4858_MONOMER or MetaCyc_GHX2_4865_MONOMER or MetaCyc_GHX2_4876_MONOMER or MetaCyc_GHX2_5407_MONOMER or MetaCyc_GHX2_5454_MONOMER or MetaCyc_GHX2_448_MONOMER or MetaCyc_GHX2_1498_MONOMER or MetaCyc_GHX2_2923_MONOMER or MetaCyc_GHX2_3203_MONOMER or MetaCyc_GHX2_4164_MONOMER
   KEGG R00228

7. Protocatechuate:oxygen 3,4-oxidoreductase (decyclizing) (MNXR4119_i), EC 1.13.11.3
   2 H(+) + 3-carboxy-cis,cis-muconate(3-) ⇌ 3,4-dihydroxybenzoate + dioxygen  (intracellular)
   Genes: Rleg_7079 or Rleg_7080 or MetaCyc_GHX2_5978_MONOMER or MetaCyc_GHX2_5979_MONOMER
   KEGG R01631

8. Catechol:oxygen 1,2-oxidoreductase(decyclizing) (MNXR1048_i), EC 1.13.11.1
   2 H(+) + cis,cis-muconate ⇌ catechol + dioxygen  (intracellular)
   Genes: Rleg_5533
   KEGG R00817

9. 3-oxoadipate:NADP+ oxidoreductase (MNXR7242_i), EC 1.3.1.32
   H(+) + maleylacetate + NADPH ⇌ NADP(+) + 3-oxoadipate  (intracellular)
   Genes: MetaCyc_GHX2_6262_MONOMER
   KEGG R02989

10. 4-carboxymethylbut-3-en-4-olide enol-lactonohydrolase (MNXR4008_i), EC 3.1.1.24
   H2O + 5-oxo-4,5-dihydro-2-furylacetate ⇌ H(+) + 3-oxoadipate  (intracellular)
   Genes: Rleg_5072 or Rleg_7077 or MetaCyc_GHX2_5976_MONOMER
   KEGG R02991

11. Succinyl-CoA:3-oxoadipate CoA-transferase (MNXR184_i), EC 2.8.3.6
   3-oxoadipate + succinyl-CoA(5-) ⇌ 3-oxoadipyl-CoA(5-) + succinate(2-)  (intracellular)
   Genes: Rleg_6798 or Rleg_6799
   KEGG R02990

12. Acetyl-CoA:acetyl-CoA C-acetyltransferase (MNXR341_i), EC 2.3.1.16, 2.3.1.9
   CoA + acetoacetyl-CoA(4-) ⇌ 2 acetyl-CoA(4-)  (intracellular)
   Genes: Rleg_0242 or Rleg_4150 or Rleg_4736 or Rleg_6505
   KEGG R00238

13. R05586 (MNXR16213_i), EC 2.3.1.-
   CoA + 3-oxopimeloyl-CoA(5-) ⇌ acetyl-CoA(4-) + glutaryl-CoA(5-)  (intracellular)
   Genes: Rleg_4432
   KEGG R05586

14. 4-carboxy-4-hydroxy-2-oxoadipate oxaloacetate-lyase (pyruvate-forming) (MNXR3939_i), EC 4.1.3.17, 4.1.3.-
   pyruvate + oxaloacetate ⇌ 2-hydroxy-4-oxobutane-1,2,4-tricarboxylate  (intracellular)
   Genes: Rleg_6375
   KEGG R00350

15. 4-hydroxy-4-methyl-2-oxoglutarate pyruvate-lyase (pyruvate-forming) (MNXR7097_i), EC 4.1.3.17
   2 pyruvate ⇌ 4-hydroxy-4-methyl-2-oxoglutarate(2-)  (intracellular)
   Genes: Rleg_6375
   KEGG R00008

16. 2-Carboxy-2,5-dihydro-5-oxofuran-2-acetate lyase (decyclizing) (MNXR3655_i), EC 5.5.1.2
   H(+) + 3-carboxy-cis,cis-muconate(3-) ⇌ 2-(carboxylatomethyl)-5-oxo-2,5-dihydro-2-furoate(2-)  (intracellular)
   Genes: Rleg_7081 or MetaCyc_GHX2_5980_MONOMER
   KEGG R03307

17. 4-Carboxymuconolactone carboxy-lyase (MNXR228_i), EC 4.1.1.44
   H(+) + 2-(carboxylatomethyl)-5-oxo-2,5-dihydro-2-furoate(2-) ⇌ CO(2) + 5-oxo-4,5-dihydro-2-furylacetate  (intracellular)
   Genes: Rleg_0655 or Rleg_2469 or Rleg_7078 or MetaCyc_GHX2_662_MONOMER or MetaCyc_GHX2_1493_MONOMER or MetaCyc_GHX2_2498_MONOMER or MetaCyc_GHX2_5977_MONOMER
   KEGG R03470

18. R03966 (MNXR59574_i), EC 5.3.2.-, 5.3.2.6
   (3E)-2-oxohex-3-enedioate ⇌ (3E)-2-oxohex-3-enedioate  (intracellular)
   Genes: Rleg_6827
   KEGG R03966